# Biosynthesis of nucleotide sugars - Ligilactobacillus murinus
KEGG pathway lmur01250
Organism: Ligilactobacillus murinus (Prokaryotes > Bacteria > Bacilli > Ligilactobacillus)
Projected from a reference pathway through KEGG orthologs, so not all of it need apply to this organism.
Only part of this genome's gene assignments is listed here.
Class: Pathway map

[UDP-MurNAc biosynthesis, Fru-6P => UDP-MurNAc (module M00995, complete in this genome)]
1. D-Fructose 6-phosphate => D-Glucosamine 6-phosphate. L-Glutamine + D-Fructose 6-phosphate <=> L-Glutamate + D-Glucosamine 6-phosphate (R00768, EC 2.6.1.16). Catalysed by glutamine---fructose-6-phosphate transaminase (isomerizing): glmS (CPS94_10920).
2. D-Glucosamine 6-phosphate => alpha-D-Glucosamine 1-phosphate. alpha-D-Glucosamine 1-phosphate <=> D-Glucosamine 6-phosphate (R02060, EC 5.4.2.10). Catalysed by phosphoglucosamine mutase: CPS94_06200.
3. alpha-D-Glucosamine 1-phosphate => N-Acetyl-alpha-D-glucosamine 1-phosphate. Acetyl-CoA + alpha-D-Glucosamine 1-phosphate <=> CoA + N-Acetyl-alpha-D-glucosamine 1-phosphate (R05332, EC 2.3.1.157). Catalysed by bifunctional UDP-N-acetylglucosamine pyrophosphorylase / glucosamine-1-phosphate N-acetyltransferase: CPS94_00795.
4. N-Acetyl-alpha-D-glucosamine 1-phosphate => UDP-N-acetyl-alpha-D-glucosamine. UTP + N-Acetyl-alpha-D-glucosamine 1-phosphate <=> Diphosphate + UDP-N-acetyl-alpha-D-glucosamine (R00416, EC 2.7.7.23). Catalysed by bifunctional UDP-N-acetylglucosamine pyrophosphorylase / glucosamine-1-phosphate N-acetyltransferase: CPS94_00795.
5. UDP-N-acetyl-alpha-D-glucosamine => UDP-N-acetyl-3-(1-carboxyvinyl)-D-glucosamine. Phosphoenolpyruvate + UDP-N-acetyl-alpha-D-glucosamine <=> UDP-N-acetyl-3-(1-carboxyvinyl)-D-glucosamine + Orthophosphate (R00660, EC 2.5.1.7). Catalysed by UDP-N-acetylglucosamine 1-carboxyvinyltransferase: CPS94_00890, murA (CPS94_05165).
6. UDP-N-acetyl-3-(1-carboxyvinyl)-D-glucosamine => UDP-N-acetylmuramate. UDP-N-acetylmuramate + NAD+ <=> UDP-N-acetyl-3-(1-carboxyvinyl)-D-glucosamine + NADH + H+ (R03191, EC 1.3.1.98). Catalysed by UDP-N-acetylmuramate dehydrogenase: CPS94_06220. Alternatively: UDP-N-acetylmuramate + NADP+ <=> UDP-N-acetyl-3-(1-carboxyvinyl)-D-glucosamine + NADPH + H+ (R03192, EC 1.3.1.98). Catalysed by UDP-N-acetylmuramate dehydrogenase: CPS94_06220.

[dTDP-L-Rha biosynthesis, Glc-1P => dTDP-L-Rha (module M00793, complete in this genome)]
1. D-Glucose 1-phosphate => dTDP-glucose. dTTP + D-Glucose 1-phosphate <=> Diphosphate + dTDP-glucose (R02328, EC 2.7.7.24). Catalysed by glucose-1-phosphate thymidylyltransferase: CPS94_09110, rfbA (CPS94_09655).
2. dTDP-glucose => dTDP-4-oxo-6-deoxy-D-glucose. dTDP-glucose <=> dTDP-4-oxo-6-deoxy-D-glucose + H2O (R06513, EC 4.2.1.46). Catalysed by dTDP-glucose 4,6-dehydratase: rfbB (CPS94_09665).
3. dTDP-4-oxo-6-deoxy-D-glucose <=> dTDP-4-dehydro-beta-L-rhamnose (R06514, EC 5.1.3.13). Catalysed by dTDP-4-dehydrorhamnose 3,5-epimerase: rfbC (CPS94_09660).
4. dTDP-4-dehydro-beta-L-rhamnose => dTDP-L-rhamnose. dTDP-L-rhamnose + NADP+ <=> dTDP-4-dehydro-beta-L-rhamnose + NADPH + H+ (R02777, EC 1.1.1.133). Catalysed by dTDP-4-dehydrorhamnose reductase: rfbD (CPS94_09670).

[UDP-Glc biosynthesis, Glc => UDP-Glc (module M00549, complete in this genome)]
1. alpha-D-Glucose => alpha-D-Glucose 6-phosphate. ATP + alpha-D-Glucose <=> ADP + alpha-D-Glucose 6-phosphate (R01786, EC 2.7.1.2). Catalysed by glucokinase: CPS94_04340.
2. alpha-D-Glucose 6-phosphate => D-Glucose 1-phosphate. D-Glucose 1-phosphate <=> alpha-D-Glucose 6-phosphate (R00959, EC 5.4.2.2). Catalysed by phosphoglucomutase: CPS94_01555.
3. D-Glucose 1-phosphate => UDP-glucose. UTP + D-Glucose 1-phosphate <=> Diphosphate + UDP-glucose (R00289, EC 2.7.7.9). Catalysed by UTP--glucose-1-phosphate uridylyltransferase: galU (CPS94_06490).

[UDP-Gal biosynthesis, Gal => UDP-Gal (module M00554, complete in this genome)]
1. alpha-D-Galactose => alpha-D-Galactose 1-phosphate. ATP + alpha-D-Galactose <=> ADP + alpha-D-Galactose 1-phosphate (R01092, EC 2.7.1.6). Catalysed by galactokinase: CPS94_05600.
2. alpha-D-Galactose 1-phosphate => UDP-alpha-D-galactose. UDP-glucose + alpha-D-Galactose 1-phosphate <=> D-Glucose 1-phosphate + UDP-alpha-D-galactose (R00955, EC 2.7.7.12). Catalysed by UDPglucose--hexose-1-phosphate uridylyltransferase: galT (CPS94_05595).

[UDP-Galf biosynthesis, UDP-Glc => UDP-Galf (module M01004, complete in this genome)]
1. UDP-glucose <=> UDP-alpha-D-galactose (R00291, EC 5.1.3.2). Catalysed by UDP-glucose 4-epimerase: galE (CPS94_10720).
2. UDP-alpha-D-galactose <=> UDP-alpha-D-galactofuranose (R00505, EC 5.4.99.9). Catalysed by UDP-galactopyranose mutase: glf (CPS94_09560).

[Further reactions]
* D-Fructose 6-phosphate <=> D-Mannose 6-phosphate. D-Mannose 6-phosphate <=> D-Fructose 6-phosphate (R00772, EC 5.3.1.8). Catalysed by mannose-6-phosphate isomerase: manA (CPS94_05380).
* UDP-N-acetyl-alpha-D-glucosamine <=> UDP-N-acetyl-D-mannosamine (R00420, EC 5.1.3.14). Catalysed by UDP-N-acetylglucosamine 2-epimerase (non-hydrolysing): CPS94_06510.
* D-Glucose 1-phosphate => ADP-glucose. ATP + D-Glucose 1-phosphate <=> Diphosphate + ADP-glucose (R00948, EC 2.7.7.27). Catalysed by glucose-1-phosphate adenylyltransferase: glgD (CPS94_06170), CPS94_06175.
* alpha-D-Glucose 6-phosphate <=> D-Fructose 6-phosphate (R13199, EC 5.3.1.9). Catalysed by glucose-6-phosphate isomerase: CPS94_06065.
* UDP-L-arabinose <=> UDP-L-arabinofuranose (R09009, EC 5.4.99.9). Catalysed by UDP-galactopyranose mutase: glf.
* D-Fructose => D-Fructose 6-phosphate. ATP + D-Fructose <=> ADP + D-Fructose 6-phosphate (R00760, EC 2.7.1.4). Catalysed by fructokinase: CPS94_09870.

[Modules complete in this genome]
* UDP-Glc biosynthesis, Glc => UDP-Glc (M00549)
* UDP-Gal biosynthesis, Gal => UDP-Gal (M00554)
* dTDP-L-Rha biosynthesis, Glc-1P => dTDP-L-Rha (M00793)
* UDP-GlcNAc biosynthesis, prokaryotes, Fru-6P => UDP-GlcNAc (M00909)
* UDP-MurNAc biosynthesis, Fru-6P => UDP-MurNAc (M00995)
* UDP-Galf biosynthesis, UDP-Glc => UDP-Galf (M01004)
